One subsystem of EMBL GEMs Rhodopseudomonas palustris HaA2, a genome-scale metabolic model of Rhodopseudomonas palustris HaA2: 23 reactions and 23 genes.
The model file names no subsystems; reactions are grouped by the subsystem or pathway that their identifiers have in BiGG, VMH, KEGG or MetaCyc, so a group may be only a fragment of its pathway.

reaction | equation | compartment | EC | gene rule | PMID
Phosphoribosylaminoimidazole carboxylase (mutase rxn) | 5-amino-1-(5-phospho-D-ribosyl)imidazole-4-carboxylate ⇌ 5-phosphoribosyl-5-carboxyaminoimidazole | cytosol | 5.4.99.18 | WP_011440345.1 | -
Aspartate carbamoyltransferase | L-Aspartate + Carbamoyl phosphate → N-Carbamoyl-L-aspartate + H+ + Phosphate | cytosol | 2.1.3.2 | WP_011441314.1 | -
Dihydroorotase | (S)-Dihydroorotate + H2O ⇌ N-Carbamoyl-L-aspartate + H+ | cytosol | 3.5.2.3 | WP_011440017.1 or WP_011441313.1 | -
CTP synthase (glutamine) | ATP + L-Glutamine + H2O + UTP → ADP + CTP + L-Glutamate + 2 H+ + Phosphate | cytosol | 6.3.4.2 | WP_011441677.1 | -
Dihydoorotic acid dehydrogenase  irreversible | (S)-Dihydroorotate + O2 → Hydrogen peroxide + Orotate | cytosol | 1.3.99.11 | - | -
Orotate phosphoribosyltransferase | Orotidine 5'-phosphate + Diphosphate ⇌ Orotate + 5-Phospho-alpha-D-ribose 1-diphosphate | cytosol | 2.4.2.10 | WP_011439747.1 | -
Glutamine phosphoribosyldiphosphate amidotransferase | L-Glutamine + H2O + 5-Phospho-alpha-D-ribose 1-diphosphate → L-Glutamate + Diphosphate + 5-Phospho-beta-D-ribosylamine | cytosol | 2.4.2.14 | WP_011441342.1 | -
Phosphoribosylglycinamide synthase | ATP + Glycine + 5-Phospho-beta-D-ribosylamine ⇌ ADP + N1-(5-Phospho-D-ribosyl)glycinamide + H+ + Phosphate | cytosol | 6.3.4.13 | WP_011441379.1 or WP_041798136.1 | -
Phosphoribosylglycinamide formyltransferase | 10-Formyltetrahydrofolate + N1-(5-Phospho-D-ribosyl)glycinamide ⇌ N2-Formyl-N1-(5-phospho-D-ribosyl)glycinamide + H+ + 5,6,7,8-Tetrahydrofolate | cytosol | 2.1.2.2 | WP_011441378.1 | -
Phosphoribosylformylglycinamidine synthase | ATP + N2-Formyl-N1-(5-phospho-D-ribosyl)glycinamide + L-Glutamine + H2O → ADP + 2-(Formamido)-N1-(5-phospho-D-ribosyl)acetamidine + L-Glutamate + H+ + Phosphate | cytosol | 6.3.5.3 | WP_011442592.1 or WP_011442595.1 | -
Phosphoribosylaminoimidazole synthase | ATP + 2-(Formamido)-N1-(5-phospho-D-ribosyl)acetamidine → ADP + 5-amino-1-(5-phospho-D-ribosyl)imidazole + 2 H+ + Phosphate | cytosol | 6.3.3.1 | WP_011441379.1 | -
Phosphoribosylaminoimidazole carboxylase | 5-amino-1-(5-phospho-D-ribosyl)imidazole + ATP + Bicarbonate → 5-phosphoribosyl-5-carboxyaminoimidazole + ADP + H+ + Phosphate | cytosol | 6.3.4.18 | - | -
Phosphoribosylaminoimidazolecarboxamide formyltransferase | 10-Formyltetrahydrofolate + 5-Amino-1-(5-Phospho-D-ribosyl)imidazole-4-carboxamide ⇌ 5-Formamido-1-(5-phospho-D-ribosyl)imidazole-4-carboxamide + 5,6,7,8-Tetrahydrofolate | cytosol | 2.1.2.3 | WP_011438986.1 | -
IMP cyclohydrolase | H2O + IMP ⇌ 5-Formamido-1-(5-phospho-D-ribosyl)imidazole-4-carboxamide | cytosol | 3.5.4.10 | WP_011438986.1 | -
Orotidine-5'-phosphate decarboxylase | H+ + Orotidine 5'-phosphate → CO2 + UMP | cytosol | 4.1.1.23 | WP_011439334.1 | -
Phosphoribosylaminoimidazolesuccinocarboxamide synthase | 5-amino-1-(5-phospho-D-ribosyl)imidazole-4-carboxylate + L-Aspartate + ATP → (S)-2-[5-Amino-1-(5-phospho-D-ribosyl)imidazole-4-carboxamido]succinate + ADP + H+ + Phosphate | cytosol | 6.3.2.6 | WP_011439602.1 or WP_041798347.1 | -
Adenylosuccinate lyase | (S)-2-[5-Amino-1-(5-phospho-D-ribosyl)imidazole-4-carboxamido]succinate ⇌ 5-Amino-1-(5-Phospho-D-ribosyl)imidazole-4-carboxamide + Fumarate | cytosol | 4.3.2.2 | WP_041798343.1 | -
Adenylsuccinate lyase | N6-(1,2-Dicarboxyethyl)-AMP ⇌ AMP + Fumarate | cytosol | 4.3.2.2 | WP_041798343.1 | -
Adenylosuccinate synthase | L-Aspartate + GTP + IMP → N6-(1,2-Dicarboxyethyl)-AMP + GDP + 2 H+ + Phosphate | cytosol | 6.3.4.4 | WP_011440228.1 | -
GMP reductase | GMP + 2 H+ + NADPH → IMP + NADP+ + Ammonium | cytosol | 1.7.1.7 | WP_011439118.1 | -
IMP dehydrogenase | H2O + IMP + NAD+ → H+ + NADH + Xanthosine 5'-phosphate | cytosol | 1.1.1.205 | WP_011441047.1 or WP_011442073.1 | -
GMP synthase | ATP + Ammonium + Xanthosine 5'-phosphate → AMP + GMP + 2 H+ + Diphosphate | cytosol | 6.3.5.2 | WP_011439014.1 or WP_011442069.1 | -
GMP synthase | ATP + L-Glutamine + H2O + Xanthosine 5'-phosphate → AMP + L-Glutamate + GMP + 2 H+ + Diphosphate | cytosol | 6.3.5.2 | WP_011439014.1 or WP_011442069.1 | -

Subsystem: Purine and Pyrimidine Biosynthesis